Path2Models BMID000000140337: Glucosinolate biosynthesis
Organism: Paracoccus denitrificans (strain Pd 1222)
3 reactions and 4 genes.
The model assigns no subsystems; reactions are grouped by the KEGG pathway of their KEGG reaction, so a group may be only a fragment of its pathway. Arrows are two-way because the pipeline did not curate directions.

reaction | equation | compartment | EC | gene rule | PMID
MNXR32586_i: L-Valine:2-oxoglutarate aminotransferase | 3-methyl-2-oxobutanoate + L-glutamate <=> L-valine zwitterion + 2-oxoglutarate | intracellular | 2.6.1.42, 2.6.1.6 | Pden_1464 or Pden_2602 or Pden_4625 or MetaCyc_GCVQ_2643_MONOMER | -
MNXR31743_i: L-Isoleucine:2-oxoglutarate aminotransferase | 2-oxoglutarate + L-isoleucine zwitterion <=> (S)-3-methyl-2-oxovalerate + L-glutamate | intracellular | 2.6.1.42, 2.6.1.67 | Pden_1464 or Pden_2602 or Pden_4625 or MetaCyc_GCVQ_2643_MONOMER | -
MNXR31792_i: L-Leucine:2-oxoglutarate aminotransferase | 4-methyl-2-oxopentanoate + L-glutamate <=> L-leucine zwitterion + 2-oxoglutarate | intracellular | 2.6.1.42, 2.6.1.6, 2.6.1.67 | Pden_1464 or Pden_2602 or Pden_4625 or MetaCyc_GCVQ_2643_MONOMER | -

Genes: Pden_1464, Pden_2602, Pden_4625, MetaCyc_GCVQ_2643_MONOMER